1263010.0 (lanl/friendlyNets): Vitamin B6 metabolism
Organism: Firmicutes bacterium CAG:227
3 reactions and 3 genes.
The model file names no subsystems; reactions are grouped by the subsystem or pathway that their identifiers have in BiGG, VMH, KEGG or MetaCyc, so a group may be only a fragment of its pathway.

- 4-(Phosphonooxy)-threonine + H2O → 4-Hydroxy-L-threonine + Phosphate in the cytosol. O-Phospho-4-hydroxy-L-threonine phospho-lyase (adding water) (EC 4.2.3.1), encoded by CDC93877.1.
- L-Glutamine + Glyceraldehyde3-phosphate + D-Ribulose5-phosphate → Pyridoxal phosphate + 3 H2O + Phosphate + L-Glutamate + H+ in the cytosol. Pyridoxal 5-phosphate synthase, encoded by CDC93994.1.
- 2-Oxoglutarate + 4-(Phosphonooxy)-threonine ⇌ 2-Oxo-3-hydroxy-4-phosphobutanoate + L-Glutamate in the cytosol. O-Phospho-4-hydroxy-L-threonine:2-oxoglutarate aminotransferase (EC 2.6.1.52), encoded by CDC91419.1.